Reactions with no subsystem in Thermoproteus uzoniensis (strain 768-20)
Subsystem of Path2Models BMID000000140324, a genome-scale metabolic model of Thermoproteus uzoniensis (strain 768-20). It holds 14 reactions and 40 genes.

1. succinate:acceptor oxidoreductase (MNXR56677_i), EC 1.3.99.1
   AH2 + fumarate(2-) <-> succinate(2-) + an oxidized electron acceptor  (intracellular)
   Genes: TUZN_RS02900 or TUZN_RS02905 or TUZN_RS02910 or TUZN_RS04540 or TUZN_RS04545

2. O3-acetyl-L-serine:thiosulfate 2-amino-2-carboxyethyltransferase (reducing, L-cysteine-forming) (MNXR15807_i), EC 2.5.1.47, 2.5.1.49, 4.2.99.8
   H(+) + thioredoxin + trioxidosulfanidosulfate(1-) + O-acetyl-L-serine zwitterion <-> thioredoxin disulfide + acetate + L-cysteine zwitterion + HSO(3)(-)  (intracellular)
   Genes: TUZN_RS05575

3. citrate oxaloacetate-lyase (forming acetate from the pro-S carboxymethyl group of citrate) (MNXR1171_i), EC 4.1.3.6
   citrate <-> acetate + oxaloacetate  (intracellular)
   Genes: TUZN_RS10420 or TUZN_RS03545 or TUZN_RS09840

4. 2-Acetolactate pyruvate-lyase (carboxylating) (MNXR56370_i), EC 2.2.1.6
   pyruvate + 2-Hydroxyethyl-ThPP <-> H(+) + 2-acetyllactate + Thiamine diphosphate  (intracellular)
   Genes: ilvB or TUZN_RS06240

5. citrate hydroxymutase (MNXR30608_i), EC 4.2.1.3
   isocitrate(3-) <-> citrate  (intracellular)
   Genes: acnA

6. 2-oxoglutarate:[dihydrolipoyllysine-residue succinyltransferase]-lipoyllysine 2-oxidoreductase (decarboxylating, acceptor-succinylating) (MNXR48458_i), EC 1.2.4.2
   2 H(+) + 2-oxoglutarate + Enzyme N6-(lipoyl)lysine <-> CO(2) + [Dihydrolipoyllysine-residue succinyltransferase] S-succinyldihydrolipoyllysine  (intracellular)
   Genes: TUZN_RS00380 or TUZN_RS00385 or TUZN_RS01265 or lpdA or TUZN_RS08455 or TUZN_RS08460

7. pyruvate:NAD+ 2-oxidoreductase (CoA-acetylating) (MNXR4132_i), EC 1.2.1.-, 1.2.1.51, 1.2.4.1, 1.8.1.4, 2.3.1.12
   CoA + pyruvate + NAD(+) <-> NADH(2-) + CO(2) + acetyl-CoA(4-)  (intracellular)
   Genes: TUZN_RS01265 or TUZN_RS04750 or TUZN_RS04755 or TUZN_RS04760 or TUZN_RS04920 or TUZN_RS04930 or lpdA or TUZN_RS06980 or TUZN_RS06985 or TUZN_RS06990 or porB or TUZN_RS08320 or TUZN_RS08325 or TUZN_RS08330 or TUZN_RS08335

8. Tetrahydrosarcinapterin + Acetyl-CoA <=> 5-Methyl-H4SPT + CoA + CO (R10219_i), EC 2.3.1.-
   5,6,7,8-tetrahydrosarcinapterin + acetyl-CoA(4-) <-> 5-methyltetrahydrosarcinapterin(4-) + CoA + carbon monoxide(1+)  (intracellular)
   Genes: TUZN_RS04020 or cutB

9. 2-Oxoglutarate dehydrogenase complex (MNXR595_i), EC 1.2.1.52, 1.2.4.2, 1.8.1.4, 2.3.1.61
   CoA + 2-oxoglutarate + NAD(+) <-> NADH(2-) + CO(2) + succinyl-CoA(5-)  (intracellular)
   Genes: TUZN_RS00380 or TUZN_RS00385 or TUZN_RS01265 or lpdA or TUZN_RS08455 or TUZN_RS08460

10. R09094 (MNXR55423_i)
   H(+) + formate <-> CO(2) + H2  (intracellular)
   Genes: TUZN_RS05910 or TUZN_RS05915 or TUZN_RS05920

11. RXN-13158.c (MNXR5662_i), EC 1.1.1.85
   NAD(+) + (2R,3S)-3-isopropylmalate(2-) <-> NADH(2-) + CO(2) + 4-methyl-2-oxopentanoate  (intracellular)
   Genes: TUZN_RS06215

12. L-Histidinol:NAD+ oxidoreductase (MNXR2968_i), EC 1.1.1.23
   3 H(+) + 2 NADH(2-) + L-histidine zwitterion <-> L-histidinol(1+) + H2O + 2 NAD(+)  (intracellular)
   Genes: hisD

13. 3-isopropylmalate dehydratase (MNXR6217_i), EC 4.2.1.33
   (2S)-2-isopropylmalate(2-) <-> (2R,3S)-3-isopropylmalate(2-)  (intracellular)
   Genes: TUZN_RS06325 or TUZN_RS06230

14. BIOMASS_REACTION
   glycine + L-tyrosine zwitterion + L-aspartate(1-) + L-lysinium(1+) + L-threonine zwitterion + L-isoleucine zwitterion + L-leucine zwitterion + L-valine zwitterion + L-argininium(1+) + L-asparagine zwitterion + glutamate(1-) + L-glutamine zwitterion + L-proline + L-histidine zwitterion + L-alanine zwitterion + L-serine + L-cysteine zwitterion + L-methionine zwitterion + L-phenylalanine + L-tryptophan zwitterion + AMP + GMP(3-) + CMP + UMP(2-) + dAMP + dGMP(2-) + dCMP(2-) + dTMP + glycogen + ATP -> ADP + phosphate + biomass  (biomass)

Genes: TUZN_RS02900, TUZN_RS02905, TUZN_RS02910, TUZN_RS04540, TUZN_RS04545, TUZN_RS10420, TUZN_RS03545, TUZN_RS09840, TUZN_RS05575, ilvB, TUZN_RS06240, acnA, TUZN_RS01265, TUZN_RS04750, TUZN_RS04755, TUZN_RS04760, TUZN_RS04920, TUZN_RS04930, lpdA, TUZN_RS06980, TUZN_RS06985, TUZN_RS06990, porB, TUZN_RS08320, TUZN_RS08325, TUZN_RS08330, TUZN_RS08335, TUZN_RS00380, TUZN_RS00385, TUZN_RS08455, TUZN_RS08460, TUZN_RS04020, cutB, TUZN_RS05910, TUZN_RS05915, TUZN_RS05920, TUZN_RS06215, TUZN_RS06325, TUZN_RS06230, hisD